Biosynthesis of unsaturated fatty acids in Atopobium parvulum (strain ATCC 33793 / DSM 20469 / JCM 10300 / VPI 0546)
Subsystem of Path2Models BMID000000140485, a genome-scale metabolic model of Atopobium parvulum (strain ATCC 33793 / DSM 20469 / JCM 10300 / VPI 0546). It holds 2 reactions and 1 gene.
The model assigns no subsystems; reactions are grouped by the KEGG pathway of their KEGG reaction, so a group may be only a fragment of its pathway. Arrows are two-way because the pipeline did not curate directions.

reaction | equation | compartment | EC | gene rule | PMID
MNXR192_i: R07763 | H(+) + 3-Oxostearoyl-[acp] + NADPH <=> 3-Hydroxyoctadecanoyl-[acp] + NADP(+) | intracellular | 1.1.1.100 | APAR_RS01470 | -
MNXR60504_i: R07759 | H(+) + 3-oxooctadecanoyl-CoA(4-) + NADPH <=> 3-hydroxyoctadecanoyl-CoA(4-) + NADP(+) | intracellular | 1.1.1.-, 1.1.1.211, 1.1.1.330 | APAR_RS01470 | -